One subsystem of AGORA2 Staphylococcus aureus M0831, a genome-scale metabolic model of Staphylococcus aureus M0831, version 2.01: 7 reactions and 9 genes.

1. Formate Dehydrogenase, EC 1.2.1.2
   Formate + NAD+ => CO2 + NADH  (cytosol)
   Genes: B464_RS13570 or B464_RS16635 or B464_RS13415

2. Glycoaldehyde:CO2 ligase, EC 4.1.1.40
   CO2 + glycolaldehyde => H+ + 3-hydroxypyruvate  (cytosol)

3. glu-L[c]:ferredoxin oxidoreductase (transaminating), EC 1.4.7.1
   Oxidized ferredoxin + 2 L-glutamate <=> 2-Oxoglutarate + Reduced ferredoxin + L-glutamine  (cytosol)
   Genes: 1213728.3.2034_5.peg

4. Glyoxylate Oxidase
   glyoxylate + H2O + NAD+ => 2 H+ + NADH + oxalate(2-)  (cytosol)
   Genes: B464_RS12525 or B464_RS11465

5. Glycolate dehydrogenase (NAD), EC 1.1.1.26
   glyoxylate + H+ + NADH => glycolate + NAD+  (cytosol)
   Genes: (B464_RS13545 or B464_RS05265) and (B464_RS05265 or B464_RS13545)

6. Glycolate Dehydrogenase (NADP), EC 1.1.1.79
   glyoxylate + H+ + NADPH => glycolate + NADP+  (cytosol)
   Genes: (B464_RS13545 or B464_RS05265) and (B464_RS05265 or B464_RS13545)

7. Phosphoglycolate Phosphatase, EC 3.1.3.18
   2-phosphonatoglycolate(3-) + H2O => glycolate + phosphate  (cytosol)
   Genes: B464_RS13630

Genes: B464_RS13570, B464_RS16635, B464_RS13415, 1213728.3.2034_5.peg, B464_RS12525, B464_RS11465, B464_RS13545, B464_RS05265, B464_RS13630

Subsystem: Glyoxylate and dicarboxylate metabolism